Organism: Mus musculus
Category: Metabolic
Propagated by homology from PW035589

Steps:
1. NADH + Dihydroxyacetone phosphate + Hydrogen Ion => NAD + Glycerol 3-phosphate; catalysed by Glycerol-3-phosphate dehydrogenase [NAD(+)], cytoplasmic (Gpd1)
2. Eicosadienoyl-CoA + Glycerol 3-phosphate => Coenzyme A + LPA(20:2(11Z,14Z)/0:0); catalysed by Glycerol-3-phosphate acyltransferase 1, mitochondrial (Gpam)
3. Transport: LPA(20:2(11Z,14Z)/0:0) [Mitochondrial Outer Membrane] => LPA(20:2(11Z,14Z)/0:0) [Endoplasmic Reticulum Membrane]
4. Eicosadienoyl-CoA + LPA(20:2(11Z,14Z)/0:0) => Coenzyme A + PA(20:2(11Z,14Z)/20:2(11Z,14Z)); catalysed by 1-acyl-sn-glycerol-3-phosphate acyltransferase beta (Agpat2)
5. Water + PA(20:2(11Z,14Z)/20:2(11Z,14Z)) => DG(20:2(11Z,14Z)/20:2(11Z,14Z)/0:0) + Phosphate; catalysed by Phosphatidate phosphatase LPIN1 (Lpin1)
6. Docosahexaenoyl-CoA + DG(20:2(11Z,14Z)/20:2(11Z,14Z)/0:0) => Coenzyme A + TG(20:2(11Z,14Z)/20:2(11Z,14Z)/22:6(4Z,7Z,10Z,13Z,16Z,19Z)); catalysed by Diacylglycerol O-acyltransferase 1 (Dgat1)

Linked pathways:
Glycolysis via Dihydroxyacetone phosphate

Proteins:
Diacylglycerol O-acyltransferase 1 (Dgat1, Q9Z2A7); Glycerol-3-phosphate acyltransferase 1, mitochondrial (Gpam, Q61586); Phosphatidate phosphatase LPIN1 (Lpin1, Q91ZP3); 1-acyl-sn-glycerol-3-phosphate acyltransferase beta (Agpat2, Q8K3K7); Glycerol-3-phosphate dehydrogenase [NAD(+)], cytoplasmic (Gpd1, P13707)

Metabolites:
Coenzyme A; DG(20:2(11Z,14Z)/20:2(11Z,14Z)/0:0); Dihydroxyacetone phosphate; Docosahexaenoyl-CoA; Eicosadienoyl-CoA; Glycerol 3-phosphate; Hydrogen Ion; LPA(20:2(11Z,14Z)/0:0); NAD; NADH; PA(20:2(11Z,14Z)/20:2(11Z,14Z)); Phosphate; TG(20:2(11Z,14Z)/20:2(11Z,14Z)/22:6(4Z,7Z,10Z,13Z,16Z,19Z)); Water

Description:
A triglyceride (TG, triacylglycerol, TAG, or triacylglyceride) is an ester derived from glycerol and three fatty acids. Triglycerides are the main constituents of body fat in humans and other animals, as well as vegetable fat. They are also present in the blood to enable the bidirectional transference of adipose fat and blood glucose from the liver, and are a major component of human skin oils (Wikipedia). De novo biosynthesis of triglycerides is also known as the phosphatidic acid pathway, and it is mainly associated with the liver and adipose tissue. All membrane-localized enzymes are coloured dark green in the image. First, dihydroxyacetone phosphate (or glycerone phosphate) from glycolysis is used by the cytosolic enzyme glycerol-3-phosphate dehydrogenase [NAD(+)] to synthesize sn-glycerol 3-phosphate. Second, the mitochondrial outer membrane enzyme glycerol-3-phosphate acyltransferase esterifies an acyl-group to the sn-1 position of sn-glycerol 3-phosphate to form 1-acyl-sn-glycerol 3-phosphate (lysophosphatidic acid or LPA). The next three steps are localized to the endoplasmic reticulum membrane. The enzyme 1-acyl-sn-glycerol-3-phosphate acyltransferase converts LPA into phosphatidic acid (1,2-diacyl-sn-glycerol 3-phosphate) by esterifying an acyl-group to the sn-2 position of the glycerol backbone. Next, magnesium-dependent phosphatidate phosphatase catalyzes the conversion of phosphatidic acid into diacylglycerol. Last, the enzyme diacylglycerol O-acyltransferase synthesizes triacylglycerol from diacylglycerol and a fatty acyl-CoA.

References:
PMID 8944226

Pathway: De Novo Triacylglycerol Biosynthesis TG(20:2(11Z,14Z)/20:2(11Z,14Z)/22:6(4Z,7Z,10Z,13Z,16Z,19Z)) (SMP0067736, PW068746)